BiGGr 562_50220: Nitrogen metabolism
Organism: Escherichia coli (genome 562.50220)
14 reactions and 12 genes.
The model file names no subsystems; reactions are grouped by the subsystem or pathway that their identifiers have in BiGG, VMH, KEGG or MetaCyc, so a group may be only a fragment of its pathway.

reaction | equation | compartment | EC | gene rule | PMID
HCO3 equilibration reaction | CO2 + H2O <-> hydron + hydrogencarbonate | cytosol | - | EKAEDLHP_00868 or EKAEDLHP_00606 | -
Cyanate aminohydrolase | cyanate + 3 hydron + hydrogencarbonate -> 2 CO2 + ammonium | cytosol | 4.2.1.104 | EKAEDLHP_00605 | -
Ureidoglycolate hydrolase | H2O + 2 hydron + (-)-ureidoglycolate -> CO2 + glyoxylate + 2 ammonium | cytosol | 3.5.1.116, 3.5.3.19 | EKAEDLHP_00449 | -
Carbamate kinase | ATP(4-) + CO2 + ammonium <-> ADP(3-) + carbamoyl phosphate(2-) + 2 hydron | cytosol | 2.7.2.2 | EKAEDLHP_00434 | -
NADH:flavorubredoxin oxidoreductase | hydron + NADH(2-) + 2 nitric oxide -> H2O + dinitrogen oxide + NAD(1-) | cytosol | 1.7.1.14 | EKAEDLHP_02734 and EKAEDLHP_02735 | -
Allantoate amidinohydrolase | allantoate + H2O + 2 hydron -> CO2 + ammonium + (S)-2-ureidoglycine zwitterion | cytosol | - | EKAEDLHP_00439 | -
ureidoglycine aminohydrolase | H2O + (S)-2-ureidoglycine zwitterion -> ammonium + (-)-ureidoglycolate | cytosol | - | EKAEDLHP_00440 | -
allantoinase | 1-(5-hydroxy-2-oxo-2,3-dihydroimidazol-4-yl)urea + H2O -> allantoate + hydron | cytosol | 3.5.2.5 | EKAEDLHP_00443 | -
nitric oxide dioxygenase | NADPH(4-) + 2 nitric oxide + 2 dioxygen -> hydron + NADP(3-) + 2 nitrate | cytosol | 1.14.12.17 | EKAEDLHP_02865 | -
nitric oxide dioxygenase | NADH(2-) + 2 nitric oxide + 2 dioxygen -> hydron + NAD(1-) + 2 nitrate | cytosol | 1.14.12.17 | EKAEDLHP_02865 | -
4-(2-Aminoethyl)-1,2-benzenediol:oxygen oxidoreductase(deaminating)(flavin-containing) | dopaminium(1+) + H2O + dioxygen -> 3,4-dihydroxyphenylacetaldehyde + hydrogen peroxide + ammonium | periplasm | 1.4.3.21, 1.4.3.4, 1.4.9.2 | EKAEDLHP_04071 | -
Tyramine:oxygen oxidoreductase(deaminating)(flavin-containing) (periplasm) | H2O + dioxygen + tyraminium -> (4-hydroxyphenyl)acetaldehyde + hydrogen peroxide + ammonium | periplasm | 1.4.3.21, 1.4.3.22, 1.4.3.4 | EKAEDLHP_04071 | -
Phenethylamine oxidase | H2O + dioxygen + 2-phenylethanaminium -> hydrogen peroxide + ammonium + phenylacetaldehyde | periplasm | 1.4.3.21, 1.4.3.22, 1.4.3.4 | EKAEDLHP_04071 | -
oxamate transcarbamoylase | oxalurate + phosphate -> carbamoyl phosphate(2-) + oxamate | cytosol | 2.1.3.5 | - | -